KBase model GCF_001189495.1: Fatty acid elongation
Organism: Eubacterium sulci ATCC 35585
6 reactions and 1 gene.
The model file names no subsystems; reactions are grouped by the subsystem or pathway that their identifiers have in BiGG, VMH, KEGG or MetaCyc, so a group may be only a fragment of its pathway.

1. Hexanoyl-CoA:acetyl-CoA C-acyltransferase, EC 2.3.1.16
   Acetyl-CoA + Hexanoyl-CoA <-> CoA + 3-Oxooctanoyl-CoA  (cytosol)
   Genes: ADJ67_RS07405

2. Octanoyl-CoA:acetyl-CoA C-acyltransferase, EC 2.3.1.16
   Acetyl-CoA + Octanoyl-CoA <-> CoA + 3-Oxodecanoyl-CoA  (cytosol)
   Genes: ADJ67_RS07405

3. myristoyl-CoA:acetylCoA C-myristoyltransferase, EC 2.3.1.155, 2.3.1.16
   Acetyl-CoA + Myristoyl-CoA <-> CoA + 3-Oxopalmitoyl-CoA  (cytosol)
   Genes: ADJ67_RS07405

4. Decanoyl-CoA:acetyl-CoA C-acyltransferase, EC 2.3.1.16
   Acetyl-CoA + Decanoyl-CoA <-> CoA + 3-Oxododecanoyl-CoA  (cytosol)
   Genes: ADJ67_RS07405

5. butanoyl-CoA:acetyl-CoA C-butanoyltransferase, EC 2.3.1.16, 2.3.1.9
   Acetyl-CoA + Butyryl-CoA <-> CoA + 3-Oxohexanoyl-CoA  (cytosol)
   Genes: ADJ67_RS07405 or ADJ67_RS07405

6. Lauroyl-CoA:acetyl-CoA C-acyltransferase, EC 2.3.1.16
   Acetyl-CoA + Lauroyl-CoA <-> CoA + 3-Oxotetradecanoyl-CoA  (cytosol)
   Genes: ADJ67_RS07405